Biosynthesis of unsaturated fatty acids in Lactobacillus fermentum (strain CECT 5716)
Subsystem of Path2Models BMID000000142065, a genome-scale metabolic model of Lactobacillus fermentum (strain CECT 5716). It holds 5 reactions and 5 genes.
The model assigns no subsystems; reactions are grouped by the KEGG pathway of their KEGG reaction, so a group may be only a fragment of its pathway. Arrows are two-way because the pipeline did not curate directions.

1. R07765 (MNXR1839_i), EC 1.3.1.93
   H(+) + NADH(2-) + (2E)-Octadecenoyl-[acp] ⇌ Octadecanoyl-[acyl-carrier protein] + NAD(+)  (intracellular)
   Genes: LC40_0227 or LC40_1036

2. R07764 (MNXR148_i), EC 4.2.1.134
   H2O + (2E)-Octadecenoyl-[acp] ⇌ 3-Hydroxyoctadecanoyl-[acp]  (intracellular)
   Genes: LC40_0221

3. R07763 (MNXR192_i), EC 1.1.1.100
   H(+) + 3-Oxostearoyl-[acp] + NADPH ⇌ 3-Hydroxyoctadecanoyl-[acp] + NADP(+)  (intracellular)
   Genes: LC40_0223

4. R07759 (MNXR60504_i), EC 1.1.1.-, 1.1.1.211, 1.1.1.330
   H(+) + 3-oxooctadecanoyl-CoA(4-) + NADPH ⇌ 3-hydroxyoctadecanoyl-CoA(4-) + NADP(+)  (intracellular)
   Genes: LC40_0223

5. R07762 (MNXR36453_i), EC 2.3.1.179, 2.3.1.199, 2.3.1.41
   CO(2) + 3-Oxostearoyl-[acp] + holo-[acyl-carrier protein] ⇌ carboxyacetyl-[acyl-carrier protein] + palmitoyl-[acyl-carrier protein]  (intracellular)
   Genes: LC40_0224

Genes: LC40_0227, LC40_1036, LC40_0221, LC40_0224, LC40_0223